Pathway: Biosynthesis of nucleotide sugars - Candidatus Nitrosotenuis chungbukensis
KEGG pathway nck01250
Organism: Candidatus Nitrosotenuis chungbukensis (Prokaryotes > Archaea > Nitrososphaerota > Nitrosotenuis)
Projected from a reference pathway through KEGG orthologs, so not all of it need apply to this organism.
Class: Pathway map

Reactions:
- D-Mannose 6-phosphate <=> D-Mannose 1-phosphate (R01818, EC 5.4.2.8). Catalysed by phosphomannomutase / phosphoglucomutase: QVH35_01675.
- dTDP-4-oxo-6-deoxy-D-glucose <=> dTDP-4-dehydro-beta-L-rhamnose (R06514, EC 5.1.3.13). Catalysed by dTDP-4-dehydrorhamnose 3,5-epimerase: QVH35_02295.
- D-Glucosamine 6-phosphate => N-Acetyl-D-glucosamine 6-phosphate. Acetyl-CoA + D-Glucosamine 6-phosphate <=> CoA + N-Acetyl-D-glucosamine 6-phosphate (R02058, EC 2.3.1.4). Catalysed by glucosamine-phosphate N-acetyltransferase: QVH35_06795.
- alpha-D-Glucose 6-phosphate => D-Glucose 1-phosphate. D-Glucose 1-phosphate <=> alpha-D-Glucose 6-phosphate (R00959, EC 5.4.2.2). Catalysed by phosphomannomutase / phosphoglucomutase: QVH35_01675.
- UDP-N,N'-diacetylbacillosamine => 2,4-Diacetamido-2,4,6-trideoxy-D-mannopyranose. UDP-N,N'-diacetylbacillosamine + H2O <=> UDP + 2,4-Diacetamido-2,4,6-trideoxy-D-mannopyranose (R10187, EC 3.2.1.184). Catalysed by GDP/UDP-N,N'-diacetylbacillosamine 2-epimerase (hydrolysing): neuC (QVH35_02185).
- alpha-D-Galactose 1-phosphate => UDP-alpha-D-galactose. UDP-glucose + alpha-D-Galactose 1-phosphate <=> D-Glucose 1-phosphate + UDP-alpha-D-galactose (R00955, EC 2.7.7.12). Catalysed by UDPglucose--hexose-1-phosphate uridylyltransferase: QVH35_06785.
- UDP-N-acetyl-D-mannosamine => UDP-N-acetyl-D-mannosaminouronate. UDP-N-acetyl-D-mannosamine + 2 NAD+ + H2O <=> UDP-N-acetyl-D-mannosaminouronate + 2 NADH + 2 H+ (R03317, EC 1.1.1.336). Catalysed by UDP-N-acetyl-D-mannosaminuronic acid dehydrogenase: QVH35_02500.
- UDP-glucose <=> UDP-alpha-D-galactose (R00291, EC 5.1.3.2). Catalysed by UDP-glucose 4-epimerase: QVH35_02350, QVH35_02505.
- D-Fructose => D-Fructose 6-phosphate. ATP + D-Fructose <=> ADP + D-Fructose 6-phosphate (R00760, EC 2.7.1.4). Catalysed by fructokinase: QVH35_04945.
